Riboflavin metabolism in Synechococcus sp. CC9311
Subsystem of KBase model GCF_000014585.1, a genome-scale metabolic model of Synechococcus sp. CC9311. It holds 9 reactions and 6 genes.
The model file names no subsystems; reactions are grouped by the subsystem or pathway that their identifiers have in BiGG, VMH, KEGG or MetaCyc, so a group may be only a fragment of its pathway.

reaction | equation | compartment | EC | gene rule | PMID
D-ribulose 5-phosphate formate-lyase (L-3,4-dihydroxybutan-2-one 4-phosphate-forming) | D-Ribulose5-phosphate -> Formate + H+ + 3-4-dihydroxy-2-butanone4-phosphate | cytosol | 4.1.99.12 | SYNC_RS06425 | -
5-amino-6-(D-ribitylamino)uracil butanedionetransferase | 4--1-D-Ribitylamino-5-aminouracil + 3-4-dihydroxy-2-butanone4-phosphate <-> 2 H2O + Phosphate + H+ + 6-7-Dimethyl-8--1-D-ribityllumazine | cytosol | 2.5.1.78 | SYNC_RS00430 | -
6,7-Dimethyl-8-(1-D-ribityl)lumazine:6,7-dimethyl-8-(1-D-ribityl)lumazine 2,3-butanediyltransferase | H+ + 2 6-7-Dimethyl-8--1-D-ribityllumazine -> Riboflavin + 4--1-D-Ribitylamino-5-aminouracil | cytosol | 2.5.1.9 | SYNC_RS09755 | -
ATP:riboflavin 5'-phosphotransferase | ATP + Riboflavin <-> ADP + FMN + H+ | cytosol | 2.7.1.26 | SYNC_RS03775 | -
ATP:FMN adenylyltransferase | ATP + FMN -> PPi + FAD | cytosol | 2.7.7.2 | SYNC_RS03775 | -
GTP 7,8-8,9-dihydrolase (diphosphate-forming) | 3 H2O + GTP -> PPi + Formate + 3 H+ + 2,5-Diamino-6-(5'-phosphoribosylamino)-4-pyrimidineone | cytosol | 3.5.4.25 | SYNC_RS06425 | -
2,5-Diamino-6-hydroxy-4-(5-phosphoribosylamino)-pyrimidine 2-aminohydrolase | H2O + H+ + 2,5-Diamino-6-(5'-phosphoribosylamino)-4-pyrimidineone -> NH3 + 5-Amino-6--5-phosphoribosylaminouracil | cytosol | 3.5.4.26 | SYNC_RS11705 and SYNC_RS03880 | -
5-amino-6-(5-phosphoribitylamino)uracil:NADP+ 1'-oxidoreductase | NADP + 5-Amino-6--5-phosphoribitylaminouracil <-> NADPH + H+ + 5-Amino-6--5-phosphoribosylaminouracil | cytosol | 1.1.1.193 | SYNC_RS11705 and SYNC_RS03880 | -
pyrimidine phosphatase | H2O + 5-Amino-6--5-phosphoribitylaminouracil -> Phosphate + 4--1-D-Ribitylamino-5-aminouracil | cytosol | 3.1.3.-, 3.1.3.104 | - | -